One subsystem of AGORA2 Streptococcus agalactiae CCUG 44077, a genome-scale metabolic model of Streptococcus agalactiae CCUG 44077, version 2.01: 19 reactions and 28 genes.

- 1-Pyrroline-4-hydroxy-2-carboxylate + Water + proton ⇌ 2,5-Dioxopentanoate + Ammonium in the cytosol. 1-Pyrroline-4-hydroxy-2-carboxylate aminohydrolase (decyclizing) (EC 3.5.4.22), encoded by SAG0070_RS111805.
- 5-Deoxyadenosine + Water → 5-deoxyribose + Adenine in the cytosol. 5-deoxyadenosine nuclosidase, no gene assigned.
- S-Adenosyl-L-methionine + proton → S-Adenosylmethioninamine + Carbon dioxide in the cytosol. Adenosylmethionine Decarboxylase (EC 4.1.1.50), no gene assigned.
- 4-Aminobutanoate + L-arginine ⇌ 4-Guanidinobutanoate + Ornithine in the cytosol. L-Arginine:glycine amidinotransferase, encoded by SAG0070_RS118790 or SAG0070_RS116055 or fsa or SAG0070_RS120755.
- 2-Oxoglutarate + Ornithine → L-Glutamate 5-semialdehyde + L-glutamate in the cytosol. ornithine transaminase (EC 2.6.1.13), no gene assigned.
- L-Glutamate 5-phosphate + proton + Nicotinamide adenine dinucleotide phosphate - reduced ⇌ L-Glutamate 5-semialdehyde + Nicotinamide adenine dinucleotide phosphate + hydrogenphosphate in the cytosol. Glutamate-5-semialdehyde dehydrogenase, reversible (EC 1.2.1.41), encoded by SAG0070_RS118565.
- ATP + L-glutamate → ADP + L-Glutamate 5-phosphate in the cytosol. glutamate 5-kinase (EC 2.7.2.11), encoded by proB or SAG0070_RS118560.
- L-arginine + Water → L-citrulline + Ammonium in the cytosol. Arginine deiminase (EC 3.5.3.6), encoded by (SAG0070_RS116465 or WP_000194844.1) or (WP_000194844.1 or SAG0070_RS116465).
- ATP + Carbon dioxide + Ammonium ⇌ ADP + Carbamoyl phosphate + 2 proton in the cytosol. Carbamate kinase (EC 2.7.2.2), encoded by WP_001074358.1 or SAG0070_RS116930.
- N(2)-acetyl-L-ornithine + Carbamoyl phosphate → N-Acetyl-L-citrulline + hydrogenphosphate in the cytosol. N-acetylornithine carbamoyltransferase (EC 2.1.3.9), encoded by SAG0070_RS120750 or SAG0070_RS118535 or QOR44_RS01290 or QOR44_RS01285 or tkt or WP_000141743.1.
- creatinine + Water + proton ⇌ N-Methylhydantoin + Ammonium in the cytosol. Creatinine iminohydrolase, encoded by SAG0070_RS111815.
- 2-Oxoglutarate + erythro-4-hydroxy-L-glutamate(1-) → 4-hydroxy-2-oxoglutarate(2-) + L-glutamate in the cytosol. L-Erythro-4-Hydroxyglutamate:2-Oxoglutarate Aminotransferase (EC 2.6.1.1), encoded by QOR44_RS02875 or SAG0070_RS117545.
- 4-hydroxy-2-oxoglutarate(2-) ⇌ glyoxylate + Pyruvate in the cytosol. 2-dehydro-3-deoxy-phosphogluconate aldolase (EC 4.1.2.14), encoded by ((SAG0070_RS115585 or SAG0070_RS111580) and (SAG0070_RS115585 or SAG0070_RS111580)) or (SAG0070_RS111580 or SAG0070_RS115585).
- gamma-glutamyl-gamma-butyraldehyde + Water + Nicotinamide adenine dinucleotide phosphate ⇌ gamma-glutamyl-gamma aminobutyric acid + 2 proton + Nicotinamide adenine dinucleotide phosphate - reduced in the cytosol. gamma-glutamyl-gamma aminobutyric acid dehydrogenase (EC 1.2.1.-), encoded by SAG0070_RS114065 or WP_000542448.1.
- gamma-glutamyl-gamma-butyraldehyde + Water + Nicotinamide adenine dinucleotide ⇌ gamma-glutamyl-gamma aminobutyric acid + 2 proton + Nicotinamide adenine dinucleotide - reduced in the cytosol. Gamma-glutamyl-gamma aminobutyric acid dehydrogenase, NAD (EC 1.2.1.-), encoded by SAG0070_RS114065 or WP_000542448.1.
- 5-Methylthioadenosine + Water → 5-Methylthio-D-ribose + Adenine in the cytosol. methylthioadenosine nucleosidase (EC 3.2.2.16), encoded by SAG0070_RS112825 and SAG0070_RS112825.
- Nicotinamide adenine dinucleotide phosphate + L-proline ⇌ 1-Pyrroline-5-carboxylate + 2 proton + Nicotinamide adenine dinucleotide phosphate - reduced in the cytosol. L-ProlineNADP+ 5-oxidoreductase (EC 1.5.1.2), encoded by SAG0070_RS119530 or WP_001865901.1.
- Nicotinamide adenine dinucleotide + L-proline → 1-Pyrroline-5-carboxylate + 2 proton + Nicotinamide adenine dinucleotide - reduced in the cytosol. L-ProlineNAD+ 5-Oxidoreductase (EC 1.5.1.2, 1.5.99.8), encoded by SAG0070_RS119530 or WP_001865901.1.
- 2 Water + 2 proton + N2-Succinyl-L-arginine → Carbon dioxide + 2 Ammonium + N2-Succinyl-L-ornithine in the cytosol. Succinylarginine dihydrolase (EC 2.6.1.69), encoded by SAG0070_RS116465 or WP_000194844.1.

Subsystem: Arginine and proline metabolism